2775506928_genes (wtscott31/megasphaera-mjr8396c-gem): UDP-N-acetylmuramoyl-pentapeptide biosynthesis III (meso-diaminopimelate containing)
Organism: Megasphaera sp. MJR8396C
8 reactions and 6 genes.

1. Phosphoenolpyruvate:UDP-N-acetyl-D-glucosamine 1-carboxyvinyl-transferase (rxn00461_c0), EC 2.5.1.7
   Phosphoenolpyruvate + UDP-N-acetylglucosamine -> Phosphate + UDP-N-acetylglucosamine enolpyruvate  (cytosol)
   Genes: 2776382001

2. UDP-N-acetylmuramate:NADP+ oxidoreductase (rxn02284_c0), EC 1.3.1.98
   H+ + NADH + UDP-N-acetylglucosamine enolpyruvate -> NAD + UDP-MurNAc  (cytosol)
   Genes: 2776383081

3. UDP-N-acetylmuramate:L-alanine ligase (ADP-forming) (rxn02286_c0), EC 6.3.2.8
   ATP + L-Alanine + UDP-MurNAc -> Phosphate + H+ + ADP + UDP-N-acetylmuramoyl-L-alanine  (cytosol)
   Genes: 2776383288

4. UDP-N-acetylmuramate:NADP+ oxidoreductase (rxn02285_c0), EC 1.3.1.98
   H+ + NADPH + UDP-N-acetylglucosamine enolpyruvate -> NADP + UDP-MurNAc  (cytosol)
   Genes: 2776383081

5. D-AlanineD-Alanine ligase (ADP-forming) (rxn00851_c0), EC 6.3.2.4
   ATP + 2 D-Alanine -> Phosphate + H+ + ADP + Ala-Ala  (cytosol)
   Genes: 2776383289

6. UDP-N-acetylmuramoyl-L-alanyl-D-glutamyl-L-lysine:alanyl-D-alanine ligase (ADP-forming) (rxn03140_c0), EC 6.3.2.10
   ATP + Ala-Ala + UDP-N-acetylmuramoyl-L-alanyl-D-glutamyl-L-lysine -> Phosphate + H+ + ADP + UDP-N-acetylmuramoyl-L-alanyl-D-glutamyl-L-lysyl-D-alanyl-D-alanine  (cytosol)
   Genes: 2776383284

7. UDP-N-acetylmuramoyl-L-alanyl-D-glutamyl-meso-2,6-diaminoheptanedioate:D-alanyl-D-alanine ligase(ADP-forming) (rxn03164_c0), EC 6.3.2.10
   ATP + Ala-Ala + UDP-N-acetylmuramoyl-L-alanyl-D-gamma-glutamyl-meso-2-6-diaminopimelate -> Phosphate + H+ + ADP + UDP-N-acetylmuramoyl-L-alanyl-D-glutamyl-6-carboxy-L-lysyl-D-alanyl- D-alanine  (cytosol)
   Genes: 2776383284

8. UDP-N-acetylmuramoyl-L-alanyl-D-glutamate:(L)-meso-2,6-diaminoheptanedioate gamma-ligase (ADP-forming) (rxn02011_c0), EC 6.3.2.13
   ATP + meso-2,6-Diaminopimelate + UDP-N-acetylmuramoyl-L-alanyl-D-glutamate -> Phosphate + H+ + ADP + UDP-N-acetylmuramoyl-L-alanyl-D-gamma-glutamyl-meso-2-6-diaminopimelate  (cytosol)
   Genes: 2776383283

Genes: 2776382001, 2776383289, 2776383283, 2776383081, 2776383288, 2776383284